One subsystem of Gut microbiome atlas model msp_1160, a genome-scale metabolic model of [Clostridiaceae] bacterium CIM:MAG 987 / [Clostridium] sp. CAG:533 (metagenomic species pangenome msp_1160): 7 reactions.
The model file names no subsystems; reactions are grouped by the subsystem or pathway that their identifiers have in BiGG, VMH, KEGG or MetaCyc, so a group may be only a fragment of its pathway.

1. 4-Hydroxybutanoate:NAD+ oxidoreductase, EC 1.1.1.61
   NADH + H+ + 4-Oxobutanoate → NAD + 4-Hydroxybutanoate  (cytosol)

2. acetyl-CoA: 4-hydroxybutanoate CoA transferase, EC 2.8.3.-
   Acetyl-CoA + 4-Hydroxybutanoate ⇌ Acetate + 4-Hydroxybutyryl-CoA  (cytosol)

3. 4-hydroxybutyryl-CoA dehydratase, EC 4.2.1.120
   4-Hydroxybutyryl-CoA ⇌ H2O + 3-Butenoyl-CoA  (cytosol)

4. Vinylacetyl-CoA delta3-delta2-isomerase, EC 5.3.3.3
   3-Butenoyl-CoA ⇌ Crotonyl-CoA  (cytosol)

5. (S,S)-Butane-2,3-diol:NAD+ oxidoreductase, EC 1.1.1.76
   NADH + H+ + ACTN → NAD + (S,S)-2,3-Butanediol  (cytosol)

6. rxn02527, EC 1.1.1.-
   NADH + H+ + Butanal → NAD + n-Butanol  (cytosol)

7. rxn02528, EC 1.1.1.-
   NADPH + H+ + Butanal ⇌ NADP + n-Butanol  (cytosol)

Subsystem: Butanoate metabolism